pyrimidine deoxyribonucleotides biosynthesis from CTP in an organism or community that the file does not name
Subsystem of filtered-Reactions.tbl (DriesClose/Validation-PaRMMoSaHN), a genome-scale metabolic model of an organism or community that the file does not name. It holds 32 reactions and 24 genes.

- H2O + ATP -> Phosphate + H+ + ADP in the cytosol. ATP phosphohydrolase (protein-secreting) (EC 7.1.2.2, 3.6.3.14), encoded by (KDHFCO_10065 and KDHFCO_10075) or KDHFCO_01420 or KDHFCO_01425 or KDHFCO_01725 or KDHFCO_01730 or KDHFCO_06260 or KDHFCO_06265 or KDHFCO_06510 or KDHFCO_08035 or KDHFCO_08250 or KDHFCO_08415 or KDHFCO_09605 or KDHFCO_09630 or KDHFCO_09810 or KDHFCO_09815 or KDHFCO_10050 or KDHFCO_10265.
- H2O + UDP -> Phosphate + 2 H+ + UMP in the cytosol. UDP phosphohydrolase (EC 3.6.1.6), encoded by KDHFCO_08035.
- H2O + UTP -> Phosphate + H+ + UDP in the cytosol. UTP phosphohydrolase (EC 3.6.1.15), encoded by KDHFCO_08035.
- H2O + GDP -> Phosphate + 2 H+ + GMP in the cytosol. GDP phosphohydrolase (EC 3.6.1.6), encoded by KDHFCO_08035.
- H2O + GTP -> Phosphate + H+ + GDP in the cytosol. GTP phosphohydrolase (vesicle-releasing) (EC 3.6.1.15), encoded by KDHFCO_08035.
- H2O + CTP -> Phosphate + H+ + CDP in the cytosol. CTP phosphohydrolase (EC 3.6.1.15), encoded by KDHFCO_08035.
- H2O + CDP -> Phosphate + 2 H+ + CMP in the cytosol. CDP phosphohydrolase (EC 3.6.1.6), encoded by KDHFCO_08035.
- CDP + trdrd -> H2O + dCDP + trdox in the cytosol. 2'-Deoxycytidine diphosphate:oxidized-thioredoxin 2'-oxidoreductase (EC 1.17.4.1), encoded by KDHFCO_08005 and KDHFCO_08010.
- H2O + dCDP -> Phosphate + 2 H+ + dCMP in the cytosol. dCDP nucleotidohydrolase (EC 3.6.1.6), encoded by KDHFCO_08035.
- H2O + H+ + dCMP -> NH3 + dUMP in the cytosol. dCMP aminohydrolase (EC 3.5.4.12), encoded by KDHFCO_07395.
- H+ + ATP + dUMP <-> ADP + dUDP in the cytosol. ATP:dUMP phosphotransferase (EC 2.7.4.12, 2.7.4.13, 2.7.4.9), encoded by KDHFCO_02175.
- 5-10-Methylenetetrahydrofolate + dUMP -> Dihydrofolate + dTMP in the cytosol. 5,10-Methylenetetrahydrofolate:dUMP C-methyltransferase (EC 2.1.1.45), encoded by KDHFCO_05035.
- H+ + ATP + dTMP <-> ADP + dTDP in the cytosol. ATP:dTMP phosphotransferase (EC 2.7.4.12, 2.7.4.13, 2.7.4.9), encoded by KDHFCO_02175 or KDHFCO_11165.
- H2O + dTDP -> Phosphate + 2 H+ + dTMP in the cytosol. dTDP phosphohydrolase (EC 3.6.1.6), encoded by KDHFCO_08035.
- 5-10-Methylenetetrahydrofolate + dUMP + FMNH2 <-> H+ + FMN + Tetrahydrofolate + dTMP in the cytosol. TMDSf (EC 2.1.1.45), encoded by KDHFCO_05035.
- H2O + trdox + 2'-Deoxyribonucleoside diphosphate <-> trdrd + Ribonucleoside diphosphate in the cytosol. 2'-Deoxyribonucleoside diphosphate:oxidized-thioredoxin 2'-oxidoreductase (EC 1.17.4.1), encoded by KDHFCO_08005 and KDHFCO_08010.
- ADP + trdrd -> H2O + dADP + trdox in the cytosol. 2'-Deoxyadenosine 5'-diphosphate:oxidized-thioredoxin 2'-oxidoreductase (EC 1.17.4.1), encoded by KDHFCO_08005 and KDHFCO_08010.
- GDP + trdrd -> H2O + dGDP + trdox in the cytosol. 2'-Deoxyguanosine 5'-diphosphate:oxidized-thioredoxin 2'-oxidoreductase (EC 1.17.4.1), encoded by KDHFCO_08005 and KDHFCO_08010.
- H2O + dGDP -> Phosphate + 2 H+ + dGMP in the cytosol. NDPase (EC 3.6.1.6), encoded by KDHFCO_08035.
- UDP + trdrd -> H2O + dUDP + trdox in the cytosol. 2'-Deoxyuridine 5'-diphosphate:oxidized-thioredoxin 2'-oxidoreductase (EC 1.17.4.1), encoded by KDHFCO_08005 and KDHFCO_08010.
- H2O + TPP -> Phosphate + 2 H+ + Thiamine phosphate in the cytosol. Thiamin diphosphate phosphohydrolase (EC 3.6.1.15), encoded by KDHFCO_08035.
- H2O + ITP -> Phosphate + H+ + IDP in the cytosol. ITP phosphohydrolase (EC 3.6.1.15), encoded by KDHFCO_08035.
- H2O + IDP -> Phosphate + 2 H+ + IMP in the cytosol. IDP phosphohydrolase (EC 3.6.1.6), encoded by KDHFCO_08035.
- H2O + NTP -> Phosphate + H+ + NDP in the cytosol. NTP phosphohydrolase (EC 3.6.1.15), encoded by KDHFCO_08035.
- H2O + dUTP -> Phosphate + H+ + dUDP in the cytosol. dUTP nucleotidohydrolase (EC 3.6.1.15), encoded by KDHFCO_08035.
- H2O + dITP -> Phosphate + H+ + dIDP in the cytosol. nucleoside-triphosphatase (dITP) (EC 3.6.1.15), encoded by KDHFCO_08035.
- H2O + XTP -> Phosphate + H+ + XDP in the cytosol. nucleoside-triphosphatase (XTP) (EC 3.6.1.15), encoded by KDHFCO_08035.
- H2O + dGTP -> Phosphate + H+ + dGDP in the cytosol. nucleoside triphosphate phosphohydrolase (EC 3.6.1.15), encoded by KDHFCO_08035.
- H2O + H+ + CMP -> NH3 + UMP in the cytosol. dCMP deaminase (CMP) (EC 3.5.4.12), encoded by KDHFCO_07395.
- H2O + dATP -> Phosphate + H+ + dADP in the cytosol. nucleoside triphosphate phosphohydrolase (EC 3.6.1.15), encoded by KDHFCO_08035.
- H2O + dCTP -> Phosphate + H+ + dCDP in the cytosol. nucleoside triphosphate phosphohydrolase (EC 3.6.1.15), encoded by KDHFCO_08035.
- H2O + TTP -> Phosphate + H+ + dTDP in the cytosol. NUCLEOSIDE-TRIPHOSPHATASE-RXN (EC 3.6.1.15), encoded by KDHFCO_08035.

Genes: KDHFCO_10065, KDHFCO_10075, KDHFCO_01420, KDHFCO_01425, KDHFCO_01725, KDHFCO_01730, KDHFCO_06260, KDHFCO_06265, KDHFCO_06510, KDHFCO_08035, KDHFCO_08250, KDHFCO_08415, KDHFCO_09605, KDHFCO_09630, KDHFCO_09810, KDHFCO_09815, KDHFCO_10050, KDHFCO_10265, KDHFCO_07395, KDHFCO_02175, KDHFCO_11165, KDHFCO_05035, KDHFCO_08005, KDHFCO_08010